AGORA2 Staphylococcus epidermidis NIHLM015: genome-scale metabolic model of Staphylococcus epidermidis NIHLM015 (version 2.01)
AGORA2 reconstructs the metabolism of human-associated microbes: drafts from KBase/ModelSEED refined with the DEMETER pipeline (Heinken et al. 2023, PMID 36658342).

The model has 1686 reactions, 1591 metabolites and 1172 genes. Metabolites by compartment: cytosol 1416, extracellular space 175.

Subsystems (reactions, genes):
- Exchange/demand reaction: 191, 124
- Glycerophospholipid metabolism: 177, 71
- Transport, extracellular: 169, 145
- Fatty acid synthesis: 120, 15
- Cell wall biosynthesis: 83, 49
- Nucleotide interconversion: 69, 50
- Valine, leucine, and isoleucine metabolism: 37, 33
- Arginine and proline metabolism: 35, 58
- Xenobiotics metabolism: 33, 33
- Glycolysis/gluconeogenesis: 31, 59
- Folate metabolism: 29, 28
- Pyruvate metabolism: 29, 51
- Ubiquinone and other terpenoid-quinone biosynthesis: 24, 10
- Methionine and cysteine metabolism: 24, 32
- Pentose phosphate pathway: 24, 31
- Fatty acid oxidation: 23, 18
- Pyrimidine synthesis: 23, 15
- Citric acid cycle: 22, 31
- Glycine, serine, alanine, and threonine metabolism: 22, 32
- Reactions with no subsystem: 19, 29
- Peptide metabolism: 18, 4
- Flavonoid, isoflavonoid, and polyphenol metabolism: 16, 18
- Miscellaneous: 14, 28
- Fructose and mannose metabolism: 14, 26
- Pyrimidine catabolism: 13, 14
- Purine catabolism: 13, 16
- Tryptophan metabolism: 13, 19
- Aminosugar metabolism: 13, 18
- Starch and sucrose metabolism: 13, 7
- Thiamine metabolism: 13, 25
- Lysine metabolism: 12, 17
- CoA synthesis: 12, 14
- Phenylalanine metabolism: 12, 14
- NAD metabolism: 12, 11
- Pentose and glucuronate interconversions: 11, 16
- Vitamin B12 metabolism: 11, 7
- Purine synthesis: 11, 13
- Alanine and aspartate metabolism: 11, 9
- Vitamin B2 metabolism: 11, 13
- Histidine metabolism: 11, 19
- Propanoate metabolism: 10, 17
- Glutathione metabolism: 10, 12
- Glutamate metabolism: 10, 14
- Biotin metabolism: 10, 12
- Terpenoid backbone biosynthesis: 10, 10
- Heme synthesis: 10, 10
- Tyrosine metabolism: 9, 17
- Galactose metabolism: 9, 12
- Urea cycle: 9, 14
- Beta-alanine metabolism: 8, 15
- Sulfur metabolism: 8, 18
- Glyoxylate and dicarboxylate metabolism: 7, 13
- Butanoate metabolism: 7, 12
- Drug metabolism: 7, 4
- Squalene and cholesterol synthesis: 7, 16
- Vitamin B6 metabolism: 6, 9
- Inositol phosphate metabolism: 6, 5
- Sphingolipid metabolism: 5, 4
- Nucleotide salvage pathway: 4, 7
- Phenylpropanoid biosynthesis: 4, 2
- Nucleotide sugar metabolism: 4, 7
- Cholesterol metabolism: 4, 4
- O-glycan degradation: 4, 1
- Vitamin A metabolism: 4, 9
- Selenoamino acid metabolism: 4, 7
- Unassigned: 4, 7
- N-glycan degradation: 3, 2
- Tetrahydrobiopterin metabolism: 3, 3
- Bile acid metabolism: 3, 8
- Fatty acid biosynthesis: 3, 4
- Naphthalene degradation: 3, 1
- ROS detoxification: 3, 7
- Polycyclic aromatic hydrocarbon degradation: 2, 1
- Benzoate degradation: 2, 2
- Zeatin biosynthesis: 2, 2
- D-Arginine and D-ornithine metabolism: 2, 1
- Toluene degradation: 2, 5
- Aminobenzoate degradation: 2, 4
- Methane metabolism: 2, 2
- Plant polysaccharide degradation: 2, 2
- Atrazine degradation: 2, 3
- C5-branched dibasic acid metabolism: 2, 4
- Oxidative phosphorylation: 2, 6
- tRNA Charging: 2, 3
- Geraniol degradation: 2, 6
- Bile acid synthesis: 2, 7
- Taurine and hypotaurine metabolism: 2, 3
- Histone phosphorylation: 2, 4
- Limonene and pinene degradation: 2, 2
- Nitrogen metabolism: 2, 1
- Isoquinoline alkaloid biosynthesis: 2, 2
- Others: 2, 4
- Indole alkaloid biosynthesis: 1, 1
- Steroid metabolism: 1, 4
- Nicotine degradation: 1, 1
- Glycosphingolipid metabolism: 1, 1
- Arachidonic acid metabolism: 1, 2
- Biosynthesis of siderophore group nonribosomal peptides: 1, 1
- Lipopolysaccharide biosynthesis: 1, 2
- Ascorbate and aldarate metabolism: 1, 1
- Cyanoamino acid metabolism: 1, 4
- Lipoate metabolism: 1, 1